Rhodobacter_fbamdl_KBase_model (kbaseapps/FBAFileUtil): Lysine biosynthesis
Organism: an organism or community that the file does not name
10 reactions and 9 genes.
The model file names no subsystems; reactions are grouped by the subsystem or pathway that their identifiers have in BiGG, VMH, KEGG or MetaCyc, so a group may be only a fragment of its pathway.

1. N-Succinyl-LL-2,6-diaminoheptanedioate amidohydrolase, EC 3.5.1.18
   N-Succinyl-L-2,6-diaminopimelate + H2O <-> LL-2,6-Diaminopimelate + Succinate  (cytosol_0)
   Genes: RSP_1128

2. LL-2,6-Diaminoheptanedioate 2-epimerase, EC 5.1.1.7
   LL-2,6-Diaminopimelate <-> meso-2,6-Diaminopimelate  (cytosol_0)
   Genes: RSP_0936

3. UDP-N-acetylmuramoyl-L-alanyl-D-glutamate:meso-2,6-, EC 6.3.2.13
   ATP + UDP-N-acetylmuramoyl-L-alanyl-D-glutamate + meso-2,6-Diaminopimelate -> H+ + Phosphate + UDP-N-acetylmuramoyl-L-alanyl-D-gamma-glutamyl-meso-2-6-diaminopimelate + ADP  (cytosol_0)
   Genes: RSP_2099

4. UDP-N-acetylmuramoyl-L-alanyl-D-glutamyl-meso-2,6-, EC 6.3.2.10, 6.3.2.15
   ATP + UDP-N-acetylmuramoyl-L-alanyl-D-gamma-glutamyl-meso-2-6-diaminopimelate + Ala-Ala -> H+ + Phosphate + ADP + UDP-N-acetylmuramoyl-L-alanyl-D-glutamyl-6-carboxy-L-lysyl-D-alanyl- D-alanine  (cytosol_0)
   Genes: RSP_2100

5. meso-2,6-Diaminoheptanedioate carboxy-lyase, EC 4.1.1.20
   H+ + meso-2,6-Diaminopimelate -> CO2 + L-Lysine  (cytosol_0)
   Genes: RSP_0729

6. N6-(L-1,3-Dicarboxypropyl)-L-lysine:NAD+ oxidoreductase, EC 1.5.1.7
   Saccharopine + H2O + NAD <-> H+ + NADH + L-Lysine + 2-Oxoglutarate  (cytosol_0)
   Genes: RSP_1086

7. 2-Hydroxybutane-1,2,4-tricarboxylate 2-oxoglutarate-lyase, EC 2.3.3.14, 4.1.3.21
   H2O + 2-Oxoglutarate + Acetyl-CoA -> Homocitrate + H+ + CoA  (cytosol_0)
   Genes: RSP_0529

8. N-Succinyl-L-2,6-diaminoheptanedioate:2-ocoglytarate, EC 2.6.1.17
   N-Succinyl-L-2,6-diaminopimelate + 2-Oxoglutarate <-> L-Glutamate + N-Succinyl-L-2-amino-6-oxopimelate  (cytosol_0)
   Genes: RSP_1494

9. Succinyl-CoA:2,3,4,5-tetrahydropyridine-2,6-dicarboxylate, EC 2.3.1.117
   CoA + N-Succinyl-L-2-amino-6-oxopimelate -> Succinyl-CoA + H2O + tetrahydrodipicolinate  (cytosol_0)
   Genes: RSP_1131

10. rxn03012, EC 3.5.99.-
   L-2-Amino-6-oxopimelate -> H+ + H2O + tetrahydrodipicolinate  (cytosol_0)
   Genes: unknown gene

Genes: RSP_2100, RSP_0936, RSP_1128, RSP_2099, RSP_0729, RSP_0529, RSP_1131, RSP_1494, RSP_1086